Pyrimidine metabolism in Clostridium botulinum A str ATCC 3502
Subsystem of EMBL GEMs Clostridium botulinum A str ATCC 3502, a genome-scale metabolic model of Clostridium botulinum A str ATCC 3502. It holds 4 reactions and 4 genes.
The model file names no subsystems; reactions are grouped by the subsystem or pathway that their identifiers have in BiGG, VMH, KEGG or MetaCyc, so a group may be only a fragment of its pathway.

1. DCMP deaminase, EC 3.5.4.12
   DCMP + H+ + H2O <=> DUMP + Ammonium  (cytosol)
   Genes: YP_001252693.1

2. Pyrimidine-nucleoside phosphorylase (cytosine), EC 2.4.2.2
   Cytosine + Alpha-D-Ribose 1-phosphate => Cytidine + Phosphate  (cytosol)
   Genes: YP_001254364.1

3. ITP:cytidine 5'-phosphotransferase, EC 2.7.1.48
   Cytidine + ITP => CMP + H+ + IDP  (cytosol)
   Genes: YP_001255050.1

4. Uridine kinase (ITP:Uridine), EC 2.7.1.48
   ITP + Uridine => H+ + IDP + UMP  (cytosol)
   Genes: YP_001252740.1 or YP_001255050.1